Path2Models BMID000000142772: Primary bile acid biosynthesis
Organism: Pseudomonas stutzeri RCH2
2 reactions and 1 gene.
The model assigns no subsystems; reactions are grouped by the KEGG pathway of their KEGG reaction, so a group may be only a fragment of its pathway. Arrows are two-way because the pipeline did not curate directions.

1. 3alpha,7alpha-dihydroxy-5beta-cholestanoyl-CoA 25-epimerase (MNXR18350_i), EC 5.1.99.4
   (25R)-3alpha,7alpha-dihydroxy-5beta-cholestan-26-oyl-CoA(4-) ⇌ (25S)-3α,7α-dihydroxy-5β-cholestanoyl-CoA  (intracellular)
   Genes: Psest_2443
   KEGG R08739

2. 3alpha,7alpha,12alpha-trihydroxy-5beta-cholestan-26-oyl-CoA 25-epimerase (MNXR60899_i), EC 5.1.99.4
   (25R)-3alpha,7alpha,12alpha-trihydroxy-5beta-cholestan-26-oyl-CoA(4-) ⇌ (25S)-3α,7α,12α-trihydroxy-5β-cholestanoyl-CoA  (intracellular)
   Genes: Psest_2443
   KEGG R08734